4-methylphenyl adenosylcobamide biosynthesis from adenosylcobinamide-GDP in Isoalcanivorax pacificus
Subsystem of Alcanivorax-pacificus (paromita98/RECONSTRUCTION-OF-GENOME-SCALE-METABOLIC-MODEL), a genome-scale metabolic model of Isoalcanivorax pacificus. It holds 4 reactions.

1. alpha-ribazole 5-phosphate phosphatase, EC 3.1.3.73
   H2O + alpha-Ribazole 5'-phosphate → Phosphate + alpha-Ribazole  (cytosol)

2. Adenosylcobalamin 5'-phosphate synthase, EC 2.7.8.26
   alpha-Ribazole + Adenosylcobinamide-GDP ⇌ H+ + GMP + Calomide  (cytosol)

3. adenosylcobinamide-GDP ribazoletransferase, EC 2.7.8.26
   Adenosylcobinamide-GDP + N1-(5-Phospho-alpha-D-ribosyl)-5-hydroxybenzimidazole → H+ + GMP + Coalpha-[alpha-(5-hydroxybenzimidazolyl)]-Cobeta-adenosylcobamide 5'-phosphate  (cytosol)

4. adenosylcobalamin/?-ribazole phosphatase, EC 3.1.3.73
   H2O + Coalpha-[alpha-(5-hydroxybenzimidazolyl)]-Cobeta-adenosylcobamide 5'-phosphate → Phosphate + Coalpha-[alpha-(5-hydroxybenzimidazolyl)]-Cobeta-adenosylcobamide  (cytosol)